Path2Models BMID000000141211: Terpenoid backbone biosynthesis
Organism: Staphylococcus lugdunensis (strain HKU09-01)
16 reactions and 22 genes.
The model assigns no subsystems; reactions are grouped by the KEGG pathway of their KEGG reaction, so a group may be only a fragment of its pathway. Arrows are two-way because the pipeline did not curate directions.

1. acetyl-CoA:acetoacetyl-CoA C-acetyltransferase (thioester-hydrolysing, carboxymethyl-forming) (MNXR2982_i), EC 2.3.3.10, 4.1.3.5
   H(+) + CoA + (3S)-3-hydroxy-3-methylglutaryl-CoA(5-) <=> acetoacetyl-CoA(4-) + H2O + acetyl-CoA(4-)  (intracellular)
   Genes: SLGD_00446
   KEGG R01978

2. Acetyl-CoA:acetyl-CoA C-acetyltransferase (MNXR341_i), EC 2.3.1.16, 2.3.1.9
   CoA + acetoacetyl-CoA(4-) <=> 2 acetyl-CoA(4-)  (intracellular)
   Genes: SLGD_00447 or SLGD_01667
   KEGG R00238

3. ATP:4-(Cytidine 5'-diphospho)-2-C-methyl-D-erythritol 2-phosphotransferase (MNXR1102_i), EC 2.7.1.148
   H(+) + 4-CDP-2-C-methyl-D-erythritol 2-phosphate + ADP <=> 4-CDP-2-C-methyl-D-erythritol(2-) + ATP  (intracellular)
   Genes: SLGD_02413 or MetaCyc_GHG4_2410_MONOMER
   KEGG R05634

4. (R)-Mevalonate:NAD+ oxidoreductase (CoA-acetylating) (MNXR14942_i), EC 1.1.1.88
   2 H(+) + 2 NADH(2-) + (3S)-3-hydroxy-3-methylglutaryl-CoA(5-) <=> CoA + (R)-mevalonate + 2 NAD(+)  (intracellular)
   Genes: SLGD_00448
   KEGG R02081

5. ATP:(R)-mevalonate 5-phosphotransferase (MNXR3507_i), EC 2.7.1.36
   H(+) + (R)-5-phosphonatomevalonate(3-) + ADP <=> ATP + (R)-mevalonate  (intracellular)
   Genes: SLGD_02295 or MetaCyc_GHG4_2294_MONOMER
   KEGG R02245

6. (R)-Mevalonate:NADP+ oxidoreductase (CoA acylating) (MNXR2981_i), EC 1.1.1.34
   2 H(+) + (3S)-3-hydroxy-3-methylglutaryl-CoA(5-) + 2 NADPH <=> CoA + (R)-mevalonate + 2 NADP(+)  (intracellular)
   Genes: SLGD_00448 or MetaCyc_GHG4_448_MONOMER
   KEGG R02082

7. 2-trans,6-trans-farnesol:NADP+ 1-oxidoreductase (MNXR7098_i), EC 1.1.1.216
   H(+) + (2E,6E)-farnesal + NADPH <=> (2E,6E)-farnesol + NADP(+)  (intracellular)
   KEGG R03264

8. Isopentenyl-diphosphate delta3-delta2-isomerase (MNXR55657_i), EC 5.3.3.2
   Dimethylallyl diphosphate <=> Isopentenyl diphosphate  (intracellular)
   Genes: SLGD_00693 or MetaCyc_GHG4_693_MONOMER
   KEGG R01123

9. ATP:(R)-5-diphosphomevalonate carboxy-lyase (adding ATP; isopentenyl-diphosphate-forming) (MNXR55296_i), EC 4.1.1.33
   H(+) + CO(2) + ADP + Isopentenyl diphosphate + phosphate <=> ATP + (R)-Mevalonate-5-diphosphate  (intracellular)
   Genes: SLGD_02294 or MetaCyc_GHG4_2293_MONOMER
   KEGG R01121

10. ATP:(R)-5-phosphomevalonate phosphotransferase (MNXR55839_i), EC 2.7.4.2
   (R)-Mevalonate-5-diphosphate + ADP <=> H(+) + ATP + (R)-5-phosphonatomevalonate(3-)  (intracellular)
   Genes: SLGD_02293 or MetaCyc_GHG4_2292_MONOMER
   KEGG R03245

11. GPPSYN-RXN (MNXR55238_i), EC 2.5.1.1, 2.5.1.10, 2.5.1.29
   Dimethylallyl diphosphate + Isopentenyl diphosphate <=> Geranyl diphosphate + diphosphate(3-)  (intracellular)
   Genes: SLGD_01393 or MetaCyc_GHG4_1390_MONOMER
   KEGG R01658

12. Geranyl-diphosphate:isopentenyl-diphosphate geranyltrans-transferase (MNXR55607_i), EC 2.5.1.1, 2.5.1.10, 2.5.1.29
   Geranyl diphosphate + Isopentenyl diphosphate <=> diphosphate(3-) + Farnesyl diphosphate  (intracellular)
   Genes: SLGD_01393 or MetaCyc_GHG4_1390_MONOMER
   KEGG R02003

13. (2E,6E)-farnesyl-diphosphate:isopentenyl-diphosphate cistransferase (adding 8 isopentenyl units) (MNXR55990_i), EC 2.5.1.31
   Farnesyl diphosphate + 8 Isopentenyl diphosphate <=> 8 diphosphate(3-) + Undecaprenyl diphosphate  (intracellular)
   Genes: SLGD_01635 or MetaCyc_GHG4_816_MONOMER or MetaCyc_GHG4_1632_MONOMER
   KEGG R06447

14. trans,trans-Farnesyl-diphosphate:isopentenyl-diphosphate farnesyltranstransferase (MNXR55435_i), EC 2.5.1.29
   Farnesyl diphosphate + Isopentenyl diphosphate <=> diphosphate(3-) + Geranylgeranyl diphosphate  (intracellular)
   Genes: SLGD_01393
   KEGG R02061

15. (2E,6E)-farnesyl-diphosphate:isopentenyl-diphosphate farnesyltranstransferase (adding 4 isopentenyl units) (MNXR57009_i), EC 2.5.1.30
   Farnesyl diphosphate + 4 Isopentenyl diphosphate <=> 4 diphosphate(3-) + all-trans-Heptaprenyl diphosphate  (intracellular)
   Genes: SLGD_01437 or MetaCyc_GHG4_1434_MONOMER
   KEGG R09247

16. 1-Deoxy-D-xylulose-5-phosphate pyruvate-lyase (carboxylating) (MNXR1819_i), EC 2.2.1.7
   H(+) + pyruvate + D-glyceraldehyde 3-phosphate <=> CO(2) + 1-deoxy-D-xylulose 5-phosphate(2-)  (intracellular)
   KEGG R05636

Genes: SLGD_00447, SLGD_01667, SLGD_00446, SLGD_02413, MetaCyc_GHG4_2410_MONOMER, SLGD_02295, MetaCyc_GHG4_2294_MONOMER, SLGD_00448, SLGD_00693, MetaCyc_GHG4_693_MONOMER, SLGD_02294, MetaCyc_GHG4_2293_MONOMER, SLGD_02293, MetaCyc_GHG4_2292_MONOMER, SLGD_01393, MetaCyc_GHG4_1390_MONOMER, SLGD_01635, MetaCyc_GHG4_816_MONOMER, MetaCyc_GHG4_1632_MONOMER, SLGD_01437, MetaCyc_GHG4_1434_MONOMER, MetaCyc_GHG4_448_MONOMER